One subsystem of Clostridium ljungdahlii DSM 13528 (matthiaskoenig/cy3sbml), a genome-scale metabolic model of Clostridium ljungdahlii DSM 13528: 5 reactions and 3 genes.
The model file names no subsystems; reactions are grouped by the subsystem or pathway that their identifiers have in BiGG, VMH, KEGG or MetaCyc, so a group may be only a fragment of its pathway.

- H+ + NADH + Butanoyl-CoA -> NAD+ + CoA + Butanal in the cytosol. butyryl-coA reductase (NADH) (EC 1.2.1.10, 1.2.1.57, 1.2.1.87), encoded by CLJU_RS08100 or CLJU_RS08095. Closed in the default model.
- NAD+ + (R,R)-2,3-Butanediol <-> H+ + NADH + M-R-Acetoin - in the cytosol. R-R R-butanediol - dehydrogenase (EC 1.1.1.4), encoded by CLJU_RS11425.
- Butyrate (n-C4:0) + ATP -> Butanoyl phosphate + ADP in the cytosol. butyrate kinase (EC 2.7.2.7), no gene assigned. Closed in the default model.
- H2O + CO2 <-> H+ + Bicarbonate in the cytosol. HCO3 equilibration reaction (EC 4.2.1.1), no gene assigned.
- Phosphate + Butanoyl-CoA -> Butanoyl phosphate + CoA in the cytosol. phosphate butyryltransferase (EC 2.3.1.19), no gene assigned. Closed in the default model.

Genes: CLJU_RS08100, CLJU_RS08095, CLJU_RS11425

Subsystem: Butanoate metabolism